Pathway: Biosynthesis of cofactors - Yoonia phaeophyticola (part 1 of 2)
KEGG pathway yphy01240
Organism: Yoonia phaeophyticola (Prokaryotes > Bacteria > Alphaproteobacteria > Yoonia)
Genes are placed on KEGG's reference pathway by orthology. The organism may not use every step.
Class: Pathway map

Pyrimidine ribonucleotide biosynthesis, UMP => UDP/UTP,CDP/CTP (module M00052, complete in this genome)
Step 1: UMP <=> UDP. ATP + UMP <=> ADP + UDP (R00158, EC 2.7.4.22). Catalysed by uridylate kinase: pyrH (AABB29_11835).
Step 2: UDP <=> UTP. ATP + UDP <=> ADP + UTP (R00156, EC 2.7.4.6). Catalysed by nucleoside-diphosphate kinase: ndk (AABB29_14830).
Step 3: UTP => CTP. ATP + UTP + Ammonia <=> ADP + Orthophosphate + CTP (R00571, EC 6.3.4.2). Catalysed by CTP synthase: AABB29_10630. Alternatively: ATP + UTP + L-Glutamine + H2O <=> ADP + Orthophosphate + CTP + L-Glutamate (R00573, EC 6.3.4.2). Catalysed by CTP synthase: AABB29_10630.
Step 4: CTP <=> CDP. ATP + CDP <=> ADP + CTP (R00570, EC 2.7.4.6). Catalysed by nucleoside-diphosphate kinase: ndk.

Coenzyme A biosynthesis, pantothenate => CoA (module M00120, complete in this genome)
Step 1: Pantothenate => D-4'-Phosphopantothenate. ATP + Pantothenate <=> ADP + D-4'-Phosphopantothenate (R03018, EC 2.7.1.33). Catalysed by type III pantothenate kinase: AABB29_17315.
Step 2: D-4'-Phosphopantothenate => (R)-4'-Phosphopantothenoyl-L-cysteine. CTP + D-4'-Phosphopantothenate + L-Cysteine <=> CMP + Diphosphate + (R)-4'-Phosphopantothenoyl-L-cysteine (R04231, EC 6.3.2.5). Catalysed by phosphopantothenoylcysteine decarboxylase / phosphopantothenate---cysteine ligase: coaBC (AABB29_18805).
Step 3: (R)-4'-Phosphopantothenoyl-L-cysteine => Pantetheine 4'-phosphate. (R)-4'-Phosphopantothenoyl-L-cysteine <=> Pantetheine 4'-phosphate + CO2 (R03269, EC 4.1.1.36). Catalysed by phosphopantothenoylcysteine decarboxylase / phosphopantothenate---cysteine ligase: coaBC.
Step 4: Pantetheine 4'-phosphate => Dephospho-CoA. ATP + Pantetheine 4'-phosphate <=> Diphosphate + Dephospho-CoA (R03035, EC 2.7.7.3). Catalysed by pantetheine-phosphate adenylyltransferase: coaD (AABB29_12400).
Step 5: Dephospho-CoA => CoA. ATP + Dephospho-CoA <=> ADP + CoA (R00130, EC 2.7.1.24). Catalysed by dephospho-CoA kinase: coaE (AABB29_03040).

Molybdenum cofactor biosynthesis, GTP => molybdenum cofactor (module M00880, complete in this genome)
Step 1: GTP => (8S)-3',8-Cyclo-7,8-dihydroguanosine 5'-triphosphate. GTP + S-Adenosyl-L-methionine + Reduced acceptor <=> (8S)-3',8-Cyclo-7,8-dihydroguanosine 5'-triphosphate + 5'-Deoxyadenosine + L-Methionine + Acceptor (R09394, EC 4.1.99.22). Catalysed by GTP 3',8-cyclase: moaA (AABB29_17585).
Step 2: (8S)-3',8-Cyclo-7,8-dihydroguanosine 5'-triphosphate => Precursor Z. (8S)-3',8-Cyclo-7,8-dihydroguanosine 5'-triphosphate + H2O <=> Precursor Z + Diphosphate (R11372, EC 4.6.1.17). Catalysed by cyclic pyranopterin monophosphate synthase: moaC (AABB29_12590).
Step 3: Precursor Z => Molybdopterin. Precursor Z + 2 Thiocarboxy-[sulfur-carrier protein] <=> Molybdopterin + 2 Sulfur-carrier protein (R09395, EC 2.8.1.12). Catalysed by molybdopterin synthase catalytic subunit: AABB29_03905.
Step 4: Molybdopterin => Adenylated molybdopterin. ATP + Molybdopterin <=> Diphosphate + Adenylated molybdopterin (R09726, EC 2.7.7.75). Catalysed by molybdopterin adenylyltransferase: moaB (AABB29_05255).
Step 5: Adenylated molybdopterin => Molybdoenzyme molybdenum cofactor. Adenylated molybdopterin + Molybdate <=> Molybdoenzyme molybdenum cofactor + AMP + H2O (R09735, EC 2.10.1.1). Catalysed by molybdopterin molybdotransferase: glp (AABB29_04220), glp (AABB29_12585).

Adenine ribonucleotide biosynthesis, IMP => ADP,ATP (module M00049, complete in this genome)
Step 1: IMP => N6-(1,2-Dicarboxyethyl)-AMP. GTP + IMP + L-Aspartate <=> GDP + Orthophosphate + N6-(1,2-Dicarboxyethyl)-AMP (R01135, EC 6.3.4.4). Catalysed by adenylosuccinate synthase: AABB29_10645.
Step 2: N6-(1,2-Dicarboxyethyl)-AMP => AMP. N6-(1,2-Dicarboxyethyl)-AMP <=> Fumarate + AMP (R01083, EC 4.3.2.2). Catalysed by adenylosuccinate lyase: purB (AABB29_15500).
Step 3: AMP => ADP. ATP + AMP <=> 2 ADP (R00127, EC 2.7.4.3). Catalysed by adenylate kinase: AABB29_06390.
Step 4: ADP => ATP. ATP + NDP <=> ADP + Nucleoside triphosphate (R00331, EC 2.7.4.6). Catalysed by nucleoside-diphosphate kinase: ndk.

C1-unit interconversion, prokaryotes (module M00140, complete in this genome)
Step 1: Tetrahydrofolate => 5,10-Methylenetetrahydrofolate. 5,10-Methylenetetrahydrofolate + Glycine + H2O <=> Tetrahydrofolate + L-Serine (R00945, EC 2.1.2.1). Catalysed by glycine hydroxymethyltransferase: glyA (AABB29_09800).
Step 2: 5,10-Methylenetetrahydrofolate <=> 5,10-Methenyltetrahydrofolate. 5,10-Methylenetetrahydrofolate + NADP+ <=> 5,10-Methenyltetrahydrofolate + NADPH (R01220, EC 1.5.1.5). Catalysed by methylenetetrahydrofolate dehydrogenase (NADP+) / methenyltetrahydrofolate cyclohydrolase: folD (AABB29_19425).
Step 3: 5,10-Methenyltetrahydrofolate <=> 10-Formyltetrahydrofolate. 5,10-Methenyltetrahydrofolate + H2O <=> 10-Formyltetrahydrofolate + H+ (R01655, EC 3.5.4.9). Catalysed by methylenetetrahydrofolate dehydrogenase (NADP+) / methenyltetrahydrofolate cyclohydrolase: folD.
Step 4: 10-Formyltetrahydrofolate => Tetrahydrofolate. Tetrahydrofolate + Formate + ATP <=> ADP + Orthophosphate + 10-Formyltetrahydrofolate (R00943, EC 6.3.4.3). Catalysed by formate--tetrahydrofolate ligase: AABB29_19430.

Lipoic acid biosynthesis, plants and bacteria, octanoyl-ACP => dihydrolipoyl-E2/H (module M00881, complete in this genome)
Step 1: Octanoyl-[acp] => [Lipoyl-carrier protein E2]-N6-octanoyl-L-lysine. Octanoyl-[acp] + Lipoyl-carrier protein E2 <=> [Lipoyl-carrier protein E2]-N6-octanoyl-L-lysine + Acyl-carrier protein (R12427, EC 2.3.1.181). Catalysed by lipoyl(octanoyl) transferase: lipB (AABB29_14515).
Step 2: [Lipoyl-carrier protein E2]-N6-octanoyl-L-lysine => Enzyme N6-(dihydrolipoyl)lysine. [Lipoyl-carrier protein E2]-N6-octanoyl-L-lysine + [Fe-S] cluster scaffold protein carrying a [4Fe-4S]2+ cluster + 2 S-Adenosyl-L-methionine + 2 Reduced [2Fe-2S] ferredoxin + 8 H+ <=> Enzyme N6-(dihydrolipoyl)lysine + [Fe-S] cluster scaffold protein + 2 Hydrogen sulfide + 4 Fe2+ + 2 L-Methionine + 2 5'-Deoxyadenosine + 2 Oxidized [2Fe-2S] ferredoxin (R12423, EC 2.8.1.8). Catalysed by lipoyl synthase: lipA (AABB29_11955).
Step 3: From the substrate of step 1: Octanoyl-[acp] => [Glycine cleavage system H]-N6-octanoyl-L-lysine. Octanoyl-[acp] + Glycine cleavage system H <=> [Glycine cleavage system H]-N6-octanoyl-L-lysine + Acyl-carrier protein (R12428, EC 2.3.1.181). Catalysed by lipoyl(octanoyl) transferase: lipB.
Step 4: [Glycine cleavage system H]-N6-octanoyl-L-lysine => Dihydrolipoylprotein. [Glycine cleavage system H]-N6-octanoyl-L-lysine + [Fe-S] cluster scaffold protein carrying a [4Fe-4S]2+ cluster + 2 S-Adenosyl-L-methionine + 2 Reduced [2Fe-2S] ferredoxin + 8 H+ <=> Dihydrolipoylprotein + [Fe-S] cluster scaffold protein + 2 Hydrogen sulfide + 4 Fe2+ + 2 L-Methionine + 2 5'-Deoxyadenosine + 2 Oxidized [2Fe-2S] ferredoxin (R12424, EC 2.8.1.8). Catalysed by lipoyl synthase: lipA.

Glutathione biosynthesis, glutamate => glutathione (module M00118, complete in this genome)
Step 1: L-Glutamate => gamma-L-Glutamyl-L-cysteine. ATP + L-Glutamate + L-Cysteine <=> ADP + Orthophosphate + gamma-L-Glutamyl-L-cysteine (R00894, EC 6.3.2.2). Catalysed by glutamate---cysteine ligase: AABB29_05305.
Step 2: gamma-L-Glutamyl-L-cysteine => Glutathione. ATP + gamma-L-Glutamyl-L-cysteine + Glycine <=> ADP + Orthophosphate + Glutathione (R00497, EC 6.3.2.3). Catalysed by glutathione synthase: gshB (AABB29_18835).

Cobalamin biosynthesis, anaerobic, uroporphyrinogen III => sirohydrochlorin => cobyrinate a,c-diamide (module M00924, partly present)
Step 1: Uroporphyrinogen III => Precorrin 2. 2 S-Adenosyl-L-methionine + Uroporphyrinogen III <=> 2 S-Adenosyl-L-homocysteine + Precorrin 2 (R03194, EC 2.1.1.107). Catalysed by uroporphyrin-III C-methyltransferase / precorrin-2 dehydrogenase / sirohydrochlorin ferrochelatase: cysG (AABB29_08210), cysG (AABB29_12060); uroporphyrin-III C-methyltransferase: cobA (AABB29_11455).
Step 2: Precorrin 2 => Sirohydrochlorin. Precorrin 2 + NAD+ <=> Sirohydrochlorin + NADH + H+ (R03947, EC 1.3.1.76). Catalysed by uroporphyrin-III C-methyltransferase / precorrin-2 dehydrogenase / sirohydrochlorin ferrochelatase: cysG.
Step 3: Sirohydrochlorin => Cobalt-sirohydrochlorin. Sirohydrochlorin + Cobalt ion <=> Cobalt-sirohydrochlorin + 2 H+ (R05807, EC 4.99.1.3). Catalysed by sirohydrochlorin cobaltochelatase: AABB29_07420.
Step 4: Cobalt-sirohydrochlorin => Cobalt-factor III. Cobalt-sirohydrochlorin + S-Adenosyl-L-methionine <=> Cobalt-factor III + S-Adenosyl-L-homocysteine (R05808, EC 2.1.1.151). Catalysed by precorrin-2/cobalt-factor-2 C20-methyltransferase: cobI (AABB29_07435).
Step 5: Cobalt-factor III => Cobalt-precorrin 4. S-Adenosyl-L-methionine + Cobalt-factor III + Reduced acceptor <=> S-Adenosyl-L-homocysteine + Cobalt-precorrin 4 + Acceptor (R11580, EC 2.1.1.272). Catalysed by cobalt-precorrin 5A hydrolase / cobalt-factor III methyltransferase / precorrin-3B C17-methyltransferase: cobJ (AABB29_07440).
Step 6: Cobalt-precorrin 4 => Cobalt-precorrin 5A. Cobalt-precorrin 4 + S-Adenosyl-L-methionine <=> Cobalt-precorrin 5A + S-Adenosyl-L-homocysteine (R05810, EC 2.1.1.271). Catalysed by precorrin-4/cobalt-precorrin-4 C11-methyltransferase: cobM (AABB29_07445).
Step 7: Cobalt-precorrin 5A => Cobalt-precorrin 5B. Cobalt-precorrin 5A + H2O <=> Cobalt-precorrin 5B + Acetaldehyde (R07772, EC 3.7.1.12). Catalysed by cobalt-precorrin 5A hydrolase / cobalt-factor III methyltransferase / precorrin-3B C17-methyltransferase: cobJ.
Step 8: Cobalt-precorrin 5B => Cobalt-precorrin 6. Cobalt-precorrin 5B + S-Adenosyl-L-methionine <=> Cobalt-precorrin 6 + S-Adenosyl-L-homocysteine (R07773, EC 2.1.1.195). Catalysed by cobalt-precorrin-5B (C1)-methyltransferase: AABB29_11460.
Step 9: Cobalt-precorrin 6 => Cobalt-dihydro-precorrin 6. Cobalt-precorrin 6 + NADH + H+ <=> Cobalt-dihydro-precorrin 6 + NAD+ (R05812, EC 1.3.1.106). Catalysed by precorrin-6A/cobalt-precorrin-6A reductase: AABB29_11465.
Step 10: Cobalt-dihydro-precorrin 6 => Cobalt-precorrin 7. Cobalt-dihydro-precorrin 6 + S-Adenosyl-L-methionine <=> Cobalt-precorrin 7 + S-Adenosyl-L-homocysteine + CO2 (R07774, EC 2.1.1.196). Catalysed by precorrin-6B C5,15-methyltransferase / cobalt-precorrin-6B C5,C15-methyltransferase: cbiE (AABB29_07430).
Step 11: Cobalt-precorrin 7 => Cobalt-precorrin 8. Cobalt-precorrin 7 + S-Adenosyl-L-methionine <=> Cobalt-precorrin 8 + S-Adenosyl-L-homocysteine (R07775, EC 2.1.1.289). Catalysed by precorrin-6B C5,15-methyltransferase / cobalt-precorrin-6B C5,C15-methyltransferase: cbiE.
Step 12: Cobalt-precorrin 8 <=> Cobyrinate (R05814, EC 5.4.99.60). Catalysed by precorrin-8X/cobalt-precorrin-8 methylmutase: AABB29_07425.
Step 13: Cobyrinate => Cob(II)yrinate a,c diamide. Cobyrinate + 2 L-Glutamine + 2 ATP + 2 H2O <=> Cob(II)yrinate a,c diamide + 2 L-Glutamate + 2 ADP + 2 Orthophosphate (R05815, EC 6.3.5.11). Catalysed by cobyrinic acid a,c-diamide synthase: AABB29_11450.

Cobalamin biosynthesis, cobyrinate a,c-diamide => cobalamin (module M00122, partly present)
Step 1: Cob(II)yrinate a,c diamide => Adenosyl cobyrinate a,c diamide. 2 ATP + 2 Cob(II)yrinate a,c diamide + [Reduced NADPH---hemoprotein reductase] <=> 2 Triphosphate + 2 Adenosyl cobyrinate a,c diamide + [Oxidized NADPH---hemoprotein reductase] (R12184, EC 2.5.1.17). Catalysed by cob(I)alamin adenosyltransferase: AABB29_05800; cob(I)alamin adenosyltransferase: cobO (AABB29_07350).
Step 2: Adenosyl cobyrinate a,c diamide => Adenosyl cobyrinate hexaamide. Adenosyl cobyrinate a,c diamide + 4 L-Glutamine + 4 ATP + 4 H2O <=> Adenosyl cobyrinate hexaamide + 4 L-Glutamate + 4 Orthophosphate + 4 ADP (R05225, EC 6.3.5.10). Catalysed by adenosylcobyric acid synthase: AABB29_16715.
Step 3: Adenosyl cobyrinate hexaamide => Adenosyl cobinamide. ATP + Adenosyl cobyrinate hexaamide + (R)-1-Aminopropan-2-ol <=> ADP + Orthophosphate + Adenosyl cobinamide (R07302, EC 6.3.1.10). Catalysed by cobalamin biosynthesis protein CobC: AABB29_18270; adenosylcobinamide-phosphate synthase: cbiB (AABB29_18275).
Step 4: Adenosyl cobinamide => Adenosyl cobinamide phosphate. Adenosyl cobinamide + ATP <=> Adenosyl cobinamide phosphate + ADP (R05221, EC 2.7.1.156). Catalysed by adenosylcobinamide kinase / adenosylcobinamide-phosphate guanylyltransferase: cobU (AABB29_18815). Alternatively: Adenosyl cobinamide + GTP <=> Adenosyl cobinamide phosphate + GDP (R06558, EC 2.7.1.156). Catalysed by adenosylcobinamide kinase / adenosylcobinamide-phosphate guanylyltransferase: cobU.
- Alternative to steps 3-4: Adenosyl cobyrinate hexaamide => Adenosyl cobinamide phosphate. Adenosyl cobyrinate hexaamide + D-1-Aminopropan-2-ol O-phosphate + ATP <=> Adenosyl cobinamide phosphate + ADP + Orthophosphate (R06529, EC 6.3.1.10). Catalysed by cobalamin biosynthesis protein CobC: AABB29_18270; adenosylcobinamide-phosphate synthase: cbiB.
Step 5: Adenosyl cobinamide phosphate => Adenosine-GDP-cobinamide. Adenosyl cobinamide phosphate + GTP <=> Adenosine-GDP-cobinamide + Diphosphate (R05222, EC 2.7.7.62). Catalysed by adenosylcobinamide kinase / adenosylcobinamide-phosphate guanylyltransferase: cobU.
Step 6: New starting compound: Dimethylbenzimidazole => N1-(5-Phospho-alpha-D-ribosyl)-5,6-dimethylbenzimidazole. Nicotinate D-ribonucleotide + Dimethylbenzimidazole <=> Nicotinate + N1-(5-Phospho-alpha-D-ribosyl)-5,6-dimethylbenzimidazole + H+ (R04148, EC 2.4.2.21). Catalysed by nicotinate-nucleotide--dimethylbenzimidazole phosphoribosyltransferase: cobT (AABB29_10760).
Step 7: N1-(5-Phospho-alpha-D-ribosyl)-5,6-dimethylbenzimidazole => alpha-Ribazole. Reaction R04594. No gene is listed for this step.
Step 8: Adenosine-GDP-cobinamide + alpha-Ribazole => Cobamide coenzyme. Cobamide coenzyme + GMP <=> Adenosine-GDP-cobinamide + alpha-Ribazole (R05223, EC 2.7.8.26). Catalysed by adenosylcobinamide-GDP ribazoletransferase: cobS (AABB29_10755).

Cobalamin biosynthesis, aerobic, uroporphyrinogen III => precorrin 2 => cobyrinate a,c-diamide (module M00925, partly present)
Step 1: Uroporphyrinogen III => Precorrin 2. Reaction R03194 (cysG, cobA), as in step 1 of module M00924.
Step 2: Precorrin 2 => Precorrin 3A. S-Adenosyl-L-methionine + Precorrin 2 <=> S-Adenosyl-L-homocysteine + Precorrin 3A + H+ (R03948, EC 2.1.1.130). Catalysed by precorrin-2/cobalt-factor-2 C20-methyltransferase: cobI.
Step 3: Precorrin 3A => Precorrin 3B. Reaction R05217. No gene is listed for this step.
Step 4: Precorrin 3B => Precorrin 4. S-Adenosyl-L-methionine + Precorrin 3B <=> S-Adenosyl-L-homocysteine + Precorrin 4 (R05180, EC 2.1.1.131). Catalysed by cobalt-precorrin 5A hydrolase / cobalt-factor III methyltransferase / precorrin-3B C17-methyltransferase: cobJ.
Step 5: Precorrin 4 => Precorrin 5. S-Adenosyl-L-methionine + Precorrin 4 <=> S-Adenosyl-L-homocysteine + Precorrin 5 (R05181, EC 2.1.1.133). Catalysed by precorrin-4/cobalt-precorrin-4 C11-methyltransferase: cobM.
Step 6: Precorrin 5 => Precorrin 6X. Reaction R05219. No gene is listed for this step.
Step 7: Precorrin 6X => Precorrin 6Y. Precorrin 6Y + NADP+ <=> Precorrin 6X + NADPH + H+ (R05150, EC 1.3.1.54). Catalysed by precorrin-6A/cobalt-precorrin-6A reductase: AABB29_11465.
Step 8: Precorrin 6Y => Precorrin 8X. 2 S-Adenosyl-L-methionine + Precorrin 6Y <=> 2 S-Adenosyl-L-homocysteine + Precorrin 8X + CO2 (R05149, EC 2.1.1.132). Catalysed by precorrin-6B C5,15-methyltransferase / cobalt-precorrin-6B C5,C15-methyltransferase: cbiE.
Step 9: Precorrin 8X <=> Hydrogenobyrinate (R05177, EC 5.4.99.61). Catalysed by precorrin-8X/cobalt-precorrin-8 methylmutase: AABB29_07425.
Step 10: Hydrogenobyrinate => Hydrogenobyrinate a,c diamide. Hydrogenobyrinate + 2 L-Glutamine + 2 ATP + 2 H2O <=> Hydrogenobyrinate a,c diamide + 2 Orthophosphate + 2 L-Glutamate + 2 ADP (R05224, EC 6.3.5.9). Catalysed by cobyrinic acid a,c-diamide synthase: AABB29_11450.
Step 11: Hydrogenobyrinate a,c diamide => Cob(II)yrinate a,c diamide. Hydrogenobyrinate a,c diamide + Cobalt ion + ATP + H2O <=> Cob(II)yrinate a,c diamide + Orthophosphate + ADP + H+ (R05227, EC 6.6.1.2). Catalysed by cobaltochelatase CobN: cobN (AABB29_07360); cobaltochelatase CobS: cobS (AABB29_11045); cobaltochelatase CobT: cobT (AABB29_11030).

Riboflavin biosynthesis, plants and bacteria, GTP => riboflavin/FMN/FAD (module M00125, partly present)
Step 1: GTP => 2,5-Diamino-6-(5-phospho-D-ribosylamino)pyrimidin-4(3H)-one. GTP + 4 H2O <=> Formate + 2,5-Diamino-6-(5-phospho-D-ribosylamino)pyrimidin-4(3H)-one + 2 Orthophosphate (R00425, EC 3.5.4.25). Catalysed by GTP cyclohydrolase II: ribA (AABB29_04135), ribA (AABB29_06995); 3,4-dihydroxy 2-butanone 4-phosphate synthase / GTP cyclohydrolase II: ribB (AABB29_16425).
Step 2: 2,5-Diamino-6-(5-phospho-D-ribosylamino)pyrimidin-4(3H)-one => 5-Amino-6-(5'-phosphoribosylamino)uracil. 2,5-Diamino-6-(5-phospho-D-ribosylamino)pyrimidin-4(3H)-one + H2O <=> 5-Amino-6-(5'-phosphoribosylamino)uracil + Ammonia (R03459, EC 3.5.4.26). Catalysed by diaminohydroxyphosphoribosylaminopyrimidine deaminase / 5-amino-6-(5-phosphoribosylamino)uracil reductase: ribD (AABB29_16450).
Step 3: 5-Amino-6-(5'-phosphoribosylamino)uracil => 5-Amino-6-(5'-phospho-D-ribitylamino)uracil. 5-Amino-6-(5'-phospho-D-ribitylamino)uracil + NADP+ <=> 5-Amino-6-(5'-phosphoribosylamino)uracil + NADPH + H+ (R03458, EC 1.1.1.193). Catalysed by diaminohydroxyphosphoribosylaminopyrimidine deaminase / 5-amino-6-(5-phosphoribosylamino)uracil reductase: ribD.
Step 4: 5-Amino-6-(5'-phospho-D-ribitylamino)uracil => 5-Amino-6-(1-D-ribitylamino)uracil. Reaction R07280. No gene is listed for this step.
Step 5: New starting compound: D-Ribulose 5-phosphate => L-3,4-Dihydroxybutan-2-one 4-phosphate. D-Ribulose 5-phosphate <=> L-3,4-Dihydroxybutan-2-one 4-phosphate + Formate (R07281, EC 4.1.99.12). Catalysed by 3,4-dihydroxy 2-butanone 4-phosphate synthase / GTP cyclohydrolase II: ribB.
Step 6: 5-Amino-6-(1-D-ribitylamino)uracil + L-3,4-Dihydroxybutan-2-one 4-phosphate => 6,7-Dimethyl-8-(D-ribityl)lumazine. 5-Amino-6-(1-D-ribitylamino)uracil + L-3,4-Dihydroxybutan-2-one 4-phosphate <=> 6,7-Dimethyl-8-(D-ribityl)lumazine + 2 H2O + Orthophosphate (R04457, EC 2.5.1.78). Catalysed by 6,7-dimethyl-8-ribityllumazine synthase: AABB29_16420.
Step 7: 6,7-Dimethyl-8-(D-ribityl)lumazine => Riboflavin. 2 6,7-Dimethyl-8-(D-ribityl)lumazine <=> Riboflavin + 5-Amino-6-(1-D-ribitylamino)uracil (R00066, EC 2.5.1.9). Catalysed by riboflavin synthase: AABB29_16435.
Step 8: Riboflavin => FMN. ATP + Riboflavin <=> ADP + FMN (R00549, EC 2.7.1.26). Catalysed by riboflavin kinase / FMN adenylyltransferase: AABB29_01110.
Step 9: FMN => FAD. ATP + FMN <=> Diphosphate + FAD (R00161, EC 2.7.7.2). Catalysed by riboflavin kinase / FMN adenylyltransferase: AABB29_01110.

Heme biosynthesis, plants and bacteria, glutamate => heme (module M00121, partly present)
Step 1: L-Glutamate => L-Glutamyl-tRNA(Glu). tRNA(Glu) + L-Glutamate + ATP <=> L-Glutamyl-tRNA(Glu) + Diphosphate + AMP (R05578, EC 6.1.1.17). Catalysed by glutamyl-tRNA synthetase: gltX (AABB29_00195), gltX (AABB29_12570).
Step 2: L-Glutamyl-tRNA(Glu) => (S)-4-Amino-5-oxopentanoate. Reaction R04109. No gene is listed for this step.
Step 3: (S)-4-Amino-5-oxopentanoate => 5-Aminolevulinate. Reaction R02272. No gene is listed for this step.
Step 4: 5-Aminolevulinate => Porphobilinogen. 2 5-Aminolevulinate <=> Porphobilinogen + 2 H2O (R00036, EC 4.2.1.24). Catalysed by porphobilinogen synthase: hemB (AABB29_12645).
Step 5: Porphobilinogen => Hydroxymethylbilane. 4 Porphobilinogen + H2O <=> Hydroxymethylbilane + 4 Ammonia (R00084, EC 2.5.1.61). Catalysed by hydroxymethylbilane synthase: hemC (AABB29_16920).
Step 6: Hydroxymethylbilane => Uroporphyrinogen III. Hydroxymethylbilane <=> Uroporphyrinogen III + H2O (R03165, EC 4.2.1.75). Catalysed by uroporphyrinogen-III synthase: AABB29_07095.
Step 7: Uroporphyrinogen III => Coproporphyrinogen III. Uroporphyrinogen III <=> Coproporphyrinogen III + 4 CO2 (R03197, EC 4.1.1.37). Catalysed by uroporphyrinogen decarboxylase: hemE (AABB29_16925).
